Glutathione metabolism in an organism or community that the file does not name
Subsystem of EcuniculiEcunIII-L (maureencarey/paradigm), a genome-scale metabolic model of an organism or community that the file does not name. It holds 3 reactions and 2 genes.
The model file names no subsystems; reactions are grouped by the subsystem or pathway that their identifiers have in BiGG, VMH, KEGG or MetaCyc, so a group may be only a fragment of its pathway.

- Reduced glutathione + H2O -> Cys Gly + L-Glutamate in the cytoplasm. Glutathione hydralase (periplasmic) (EC 3.4.19.13), encoded by M970_051240-t41_1-p1.
- 2 Reduced glutathione + Hydrogen peroxide -> Oxidized glutathione + 2 H2O in the cytoplasm. Glutathione peridoxase (EC 1.11.1.9), encoded by M970_020380-t41_1-p1.
- 2 Reduced glutathione + Hydrogen peroxide -> Oxidized glutathione + 2 H2O in the extracellular. Glutathione peroxidase (EC 1.11.1.9), no gene assigned.